AGORA 1.03 Campylobacter jejuni jejuni M1: Vitamin B2 metabolism
Organism: Campylobacter jejuni jejuni M1
10 reactions and 7 genes.

- D-ribulose 5-phosphate(2-) => 3,4-dihydroxy-2-butanone 4-phosphate + Formate + proton in the cytosol. 3,4-Dihydroxy-2-butanone-4-phosphate synthase (EC 4.1.99.12), encoded by (645464.7.peg.542 or 645464.7.peg.956) and 645464.7.peg.542.
- 4-(1-D-Ribitylamino)-5-aminouracil + 3,4-dihydroxy-2-butanone 4-phosphate => 6,7-Dimethyl-8-(1-D-ribityl)lumazine + 2 Water + hydrogenphosphate in the cytosol. riboflavin synthase (EC 2.5.1.78, 2.5.1.9), encoded by 645464.7.peg.363.
- 2 6,7-Dimethyl-8-(1-D-ribityl)lumazine => 4-(1-D-Ribitylamino)-5-aminouracil + Riboflavin in the cytosol. riboflavin synthase (EC 2.5.1.9), encoded by 645464.7.peg.1184.
- ATP + Riboflavin => ADP + FMN + proton in the cytosol. Riboflavin Kinase (EC 2.7.1.26), encoded by 645464.7.peg.559 and 645464.7.peg.559.
- ATP + FMN + proton => Flavin adenine dinucleotide oxidized + Diphosphate in the cytosol. FMN Adenylyltransferase (EC 2.7.7.2), encoded by 645464.7.peg.559 and 645464.7.peg.559.
- GTP + 3 Water => 2,5-Diamino-6-hydroxy-4-(5-phosphoribosylamino)-pyrimidine + Formate + 2 proton + Diphosphate in the cytosol. GTP cyclohydrolase II, encoded by 645464.7.peg.542 or 645464.7.peg.956.
- 2,5-Diamino-6-hydroxy-4-(5-phosphoribosylamino)-pyrimidine + Water + proton => 5-Amino-6-(5-phosphoribosylamino)uracil + Ammonium in the cytosol. diaminohydroxyphosphoribosylaminopyrimidine deaminase, encoded by 645464.7.peg.1546 and 645464.7.peg.1546.
- 5-Amino-6-(5-phosphoribosylamino)uracil + proton + Nicotinamide adenine dinucleotide phosphate - reduced => 5-Amino-6-(5-phosphoribitylamino)uracil + Nicotinamide adenine dinucleotide phosphate in the cytosol. 5-amino-6-(5-phosphoribosylamino)uracil reductase (EC 1.1.1.193), encoded by 645464.7.peg.1546.
- 5-Amino-6-(5-phosphoribitylamino)uracil + Water => 4-(1-D-Ribitylamino)-5-aminouracil + hydrogenphosphate in the cytosol. pyrimidine phosphatase (EC 3.1.3.-, 3.1.3.104), no gene assigned.
- ATP + GTP => AMP + Guanosine 3-diphosphate 5-triphosphate + proton in the cytosol. GTP diphosphokinase (EC 2.7.6.5), encoded by 645464.7.peg.1238.